Base excision repair - Spirosoma sp. SC4-14
KEGG pathway spio03410
Organism: Spirosoma sp. SC4-14 (Prokaryotes > Bacteria > Bacteroidota > Spirosoma)
Projected from a reference pathway through KEGG orthologs, so not all of it need apply to this organism.
Only part of this genome's gene assignments is listed here.
Class: Genetic Information Processing > Replication and repair

[Genes]
* ligA (WBJ53_10790): DNA ligase (NAD+) [K01972; EC 6.5.1.2]
* polA (WBJ53_21795): DNA polymerase I [K02335; EC 2.7.7.7]
* mutY (WBJ53_28160): A/G-specific adenine glycosylase [K03575; EC 3.2.2.31]
* ung (WBJ53_07900): uracil-DNA glycosylase [K03648; EC 3.2.2.27]
* recJ (WBJ53_05135): single-stranded-DNA-specific exonuclease [K07462; EC 3.1.-.-]
* WBJ53_31135: DNA-formamidopyrimidine glycosylase family protein [K10563; EC 3.2.2.23, 4.2.99.18]
* nth (WBJ53_04625): endonuclease III [K10773; EC 3.2.2.-, 4.2.99.18]
* nth (WBJ53_30675): endonuclease III [K10773; EC 3.2.2.-, 4.2.99.18]
